One subsystem of Genome-scale model of Yarrowia lipolytica W29 (yhong075-sketch/iyali26_gem), a genome-scale metabolic model of Yarrowia lipolytica: 86 reactions and 58 genes.

- H2O + 3',5'-cyclic dAMP => dAMP in the cytoplasm. 3',5'-cyclic-nucleotide phosphodiesterase (EC 3.1.4.17, 3.1.4.35), encoded by COBRAProtein38. Rhea 16957, 16958; KEGG R01234; MetaNetX MNXR189614.
- H2O + dAMP => phosphate + 2'-deoxyadenosine in the cytoplasm. 5'-nucleotidase (dAMP) (EC 3.1.3.5, 3.1.3.2, 3.1.3.31, 3.1.3.89), encoded by COBRAProtein871 or YALI1_C27229g. Rhea 29371, 29372; KEGG R02088; MetaNetX MNXR102036.
- phosphate + 2'-deoxyadenosine <=> adenine + 2-deoxy-D-ribofuranose 1-phosphate in the cytoplasm. purine-nucleoside phosphorylase (deoxyadenosine) (EC 2.4.2.1), encoded by YALI1_F37714g. Rhea 27742, 27743; KEGG R02557; MetaNetX MNXR146171.
- adenine + PRPP + 5 H+_p+1 => AMP + diphosphate in the cytoplasm. adenine phosphoribosyltransferase (EC 2.4.2.7), encoded by COBRAProtein102. MetaNetX MNXR152886.
- phosphate + adenosine <=> adenine + alpha-D-ribose 1-phosphate in the cytoplasm. purine-nucleoside phosphorylase (adenosine) (EC 2.4.2.1), encoded by YALI1_F37714g. Rhea 27642, 27643; KEGG R01561; MetaNetX MNXR133777.
- alpha-D-ribose 1-phosphate <=> ribose-5-phosphate in the cytoplasm. phosphopentomutase (EC 5.4.2.2), encoded by YALI1_E02832g or YALI1_E02616g. Rhea 27658, 27659; KEGG R02749; MetaNetX MNXR146101.
- ATP + ribose-5-phosphate => 5 H+_p+1 + AMP + PRPP in the cytoplasm. phosphoribosylpyrophosphate synthetase (EC 2.7.6.1), encoded by (YALI1_B01428g and COBRAProtein579) or (YALI1_B01428g and YALI1_F32363g). Rhea 15609, 15610; KEGG R01049; MetaNetX MNXR189826.
- H2O + L-glutamine + ATP + 5'-phosphoribosyl-N-formylglycineamide + H+_p+1 => phosphate + L-glutamate + ADP + 5'-phosphoribosyl-N-formylglycineamidine in the cytoplasm. 5'-phosphoribosylformyl glycinamidine synthetase (EC 6.3.5.3), encoded by YALI1_F37559g. Rhea 17129, 17130; KEGG R04463; MetaNetX MNXR165854.
- ATP + 5'-phosphoribosyl-N-formylglycineamidine => phosphate + ADP + 5'-phosphoribosyl-5-aminoimidazole in the cytoplasm. phopshoribosylaminoimidazole synthetase (EC 6.3.3.1, 6.3.4.13), encoded by COBRAProtein556. Rhea 23032, 23033; KEGG R04208; MetaNetX MNXR108734.
- H2O + CO2 + ATP + 5'-phosphoribosyl-5-aminoimidazole => 2 H+_p+1 + phosphate + ADP + phosphoribosyl-carboxy-aminoimidazole in the cytoplasm. phosphoribosylaminoimidazole-carboxylase (EC 4.1.1.21), encoded by YALI1_B30090g. Rhea 10792, 10793; KEGG R04209; MetaNetX MNXR108735.
- 8-amino-7-oxononanoate + S-adenosyl-L-methionine <=> 7,8-diaminononanoate + S-adenosyl-4-methylthio-2-oxobutanoate + H+_p+1 in the cytoplasm. adenosylmethionine-8-amino-7-oxononanoate transaminase (EC 2.6.1.62), encoded by YALI1_E25585g or COBRAProtein108 or YALI1_C07360g. MetaNetX MNXR152974.
- 5'-phosphoribosyl-4-(N-succinocarboxamide)-5-aminoimidazole + 2 H+_p+1 => AICAR + fumarate in the cytoplasm. adenylosuccinate lyase (AICAR) (EC 4.3.2.2), encoded by YALI1_B22614g. Rhea 23920, 23921; KEGG R04559; MetaNetX MNXR189171.
- AICAR + 10-formyl-THF + 2 H+_p+1 <=> THF + phosphoribosyl-formamido-carboxamide in the cytoplasm. phosphoribosylaminoimidazolecarboxamide formyltransferase (EC 2.1.2.3), encoded by YALI1_D32209g. Rhea 22192, 22193; KEGG R04560; MetaNetX MNXR190625.
- phosphoribosyl-formamido-carboxamide + 2 H+_p+1 <=> H2O + IMP in the cytoplasm. inosine monophosphate cyclohydrolase (EC 3.5.4.10), encoded by YALI1_D32209g.
- H2O + IMP => phosphate + inosine in the cytoplasm. 5'-nucleotidase (IMP) (EC 3.1.3.5, 3.1.3.99), encoded by COBRAProtein58. Rhea 27718, 27719; KEGG R01126; MetaNetX MNXR188527.
- phosphate + inosine <=> hypoxanthine + alpha-D-ribose 1-phosphate in the cytoplasm. inosine phosphorylase (EC 2.4.2.1), encoded by YALI1_F37714g. Rhea 27646, 27647; KEGG R01863; MetaNetX MNXR132656.
- PRPP + hypoxanthine + 5 H+_p+1 => IMP + diphosphate in the cytoplasm. hypoxanthine phosphoribosyltransferase (Hypoxanthine) (EC 2.4.2.8), encoded by YALI1_E19958g. Rhea 17973, 17974; KEGG R01132; MetaNetX MNXR145269.
- IMP + GTP + L-aspartate => 4 H+_p+1 + phosphate + adenylo-succinate + GDP in the cytoplasm. adenylosuccinate synthase (EC 6.3.4.4), encoded by COBRAProtein115. Rhea 15753, 15754; KEGG R01135; MetaNetX MNXR192666.
- adenylo-succinate + 4 H+_p+1 <=> AMP + fumarate in the cytoplasm. adenylosuccinate lyase (EC 4.3.2.2), encoded by YALI1_B22614g. Rhea 23920, 23921; KEGG R04559; MetaNetX MNXR189171.
- H2O + P(1),P(4)-bis(5'-adenosyl) tetraphosphate + 4 H+_p+1 <=> 2 ADP in the cytoplasm. Ap4A hydrolase (EC 3.6.1.41), encoded by COBRAProtein172. Rhea 24252, 24253; KEGG R00125; MetaNetX MNXR190680.
- H+_p+1 + ADP + GTP => phosphate + P1-(5'-adenosyl),P4-(5'-guanosyl) tetraphosphate in the cytoplasm. ATP adenylyltransferase, encoded by YALI1_F37916g. MetaNetX MNXR136085.
- 10-formyl-THF + 5-phospho-ribosyl-glycineamide + H+_p+1 => 5'-phosphoribosyl-N-formylglycineamide + THF in the cytoplasm. glycinamide ribotide transformylase (EC 2.1.2.2), encoded by YALI1_D03865g.
- H2O + L-glutamine + ATP + xanthosine-5-phosphate + 2 H+_p+1 => L-glutamate + AMP + GMP + diphosphate in the cytoplasm. GMP synthase (EC 6.3.5.2), encoded by COBRAProtein396. MetaNetX MNXR180538.
- GMP + ATP <=> ADP + GDP in the cytoplasm. guanylate kinase (EC 2.7.4.8), encoded by YALI1_C23511g. Rhea 20780, 20781; KEGG R00332; MetaNetX MNXR188119.
- GMP + dATP <=> GDP + dADP in the cytoplasm. guanylate kinase (GMP:dATP) (EC 2.7.4.8), encoded by YALI1_C23511g. MetaNetX MNXR188121.
- ATP + dADP <=> ADP + dATP in the cytoplasm. nucleoside diphosphate kinase (EC 2.7.4.6), encoded by YALI1_F12874g. Rhea 27674, 27675; KEGG R01137; MetaNetX MNXR101940.
- dAMP + ATP <=> ADP + dADP in the cytoplasm. deoxyadenylate kinase (EC 2.7.4.3, 2.7.4.13, 2.7.4.4, 2.7.4.11), encoded by YALI1_F12969g or YALI1_B29895g. Rhea 23100, 23101; KEGG R01547; MetaNetX MNXR96117.
- H2O + GMP => phosphate + guanosine in the cytoplasm. 5'-nucleotidase (GMP) (EC 3.1.3.5, 3.1.3.-, 3.1.3.2), encoded by COBRAProtein871 or YALI1_C27229g. Rhea 27714, 27715; KEGG R01227; MetaNetX MNXR188143.
- guanosine + H2O => D-ribose + guanine in the cytoplasm. gnnuc (EC 3.2.2.1, 3.2.2.8), encoded by YALI1_F05220g. Rhea 30771, 30772; KEGG R01677; MetaNetX MNXR145108.
- H2O + guanine => ammonium + 9H-xanthine in the cytoplasm. guanine deaminase (EC 3.5.4.3), encoded by COBRAProtein408. Rhea 14665, 14666; KEGG R01676; MetaNetX MNXR145141.
- phosphate + xanthosine <=> 9H-xanthine + alpha-D-ribose 1-phosphate in the cytoplasm. purine-nucleoside phosphorylase (xanthosine) (EC 2.4.2.1), encoded by YALI1_F37714g. Rhea 27638, 27639; KEGG R02297; MetaNetX MNXR188726.
- PRPP + 9H-xanthine + 3 H+_p+1 => diphosphate + xanthosine-5-phosphate in the cytoplasm. xanthine phosphoribosyltransferase (EC 2.4.2.8, 2.4.2.22), encoded by YALI1_E19958g. Rhea 10800, 10801; KEGG R02142; MetaNetX MNXR189022.
- H2O + xanthosine-5-phosphate + 2 H+_p+1 => phosphate + xanthosine in the cytoplasm. 5'-nucleotidase (XMP) (EC 3.1.3.5), encoded by COBRAProtein871 or YALI1_C27229g. Rhea 28530, 28531; KEGG R02719; MetaNetX MNXR188525.
- H2O + NAD + 9H-xanthine => NADH + urate in the cytoplasm. xanthine dehydrogenase (EC 1.17.1.4, 1.1.1.204), encoded by COBRAProtein973. Rhea 16669, 16670; KEGG R02103; MetaNetX MNXR146739.
- H2O + oxygen + urate => hydrogen peroxide + 5-hydroxyisourate in the cytoplasm. urate oxidase (EC 1.7.3.3), encoded by YALI1_F12895g. Rhea 21368, 21369; KEGG R02106; MetaNetX MNXR146721.
- H2O + 5-hydroxyisourate => OHCU in the cytoplasm. hydroxyisourate hydrolase (EC 3.5.2.17), encoded by YALI1_F29836g. Rhea 23736, 23737; KEGG R06601; MetaNetX MNXR100652.
- OHCU <=> CO2 + allantoin in the cytoplasm. OHCU decarboxylase (EC 4.1.1.97, 4.1.1.-), encoded by COBRAProtein976. MetaNetX MNXR96142.
- H2O + allantoin <=> allantoate in the cytoplasm. allantoinase (EC 3.5.2.5), encoded by YALI1_F30479g. Rhea 17029, 17030; KEGG R02425; MetaNetX MNXR107498.
- H2O + allantoate <=> urea + ureidoglycolic acid in the cytoplasm. allantoate amidinohydrolase (EC 3.5.3.4), encoded by YALI1_D22906g. MetaNetX MNXR154589.
- ureidoglycolic acid => glyoxylate + urea in the cytoplasm. ureidoglycolate hydrolase (EC 3.5.3.19, 4.3.2.3), encoded by YALI1_F09856g. Rhea 19809, 19810; KEGG R00469; MetaNetX MNXR105091.
- phosphate + guanosine <=> guanine + alpha-D-ribose 1-phosphate in the cytoplasm. guanosine phosphorylase (EC 2.4.2.1), encoded by YALI1_F37714g. Rhea 13233, 13234; KEGG R02147; MetaNetX MNXR146175.
- PRPP + guanine + 5 H+_p+1 => GMP + diphosphate in the cytoplasm. guanine phosphoribosyltransferase (EC 2.4.2.7, 2.4.2.-, 2.4.2.8, 2.4.2.22), encoded by YALI1_E19958g. Rhea 25424, 25425; KEGG R01229; MetaNetX MNXR145113.
- phosphate + 2'-deoxyguanosine <=> 2-deoxy-D-ribofuranose 1-phosphate + guanine in the cytoplasm. purine-nucleoside phosphorylase (deoxyguanosine) (EC 2.4.2.1), encoded by YALI1_F37714g. Rhea 27738, 27739; KEGG R01969; MetaNetX MNXR146176.
- phosphate + 2'-deoxyinosine <=> 2-deoxy-D-ribofuranose 1-phosphate + hypoxanthine in the cytoplasm. purine-nucleoside phosphorylase (deoxyinosine) (EC 2.4.2.1), encoded by YALI1_F37714g. Rhea 27750, 27751; KEGG R02748; MetaNetX MNXR146182.
- ATP + dIDP <=> ADP + dITP + H+_p+1 in the cytoplasm. nucleoside diphosphate kinase (EC 2.7.4.6), encoded by YALI1_F12874g. MetaNetX MNXR180517.
- ATP + L-aspartate + phosphoribosyl-carboxy-aminoimidazole <=> H+_p+1 + phosphate + ADP + 5'-phosphoribosyl-4-(N-succinocarboxamide)-5-aminoimidazole in the cytoplasm. phosphoribosyl amino imidazolesuccinocarbozamide synthetase, encoded by COBRAProtein574.
- H2O + L-glutamine + PRPP + 4 H+_p+1 => L-glutamate + diphosphate + 5-phosphoribosylamine in the cytoplasm. phosphoribosylpyrophosphate amidotransferase (EC 2.4.2.14), encoded by YALI1_B20153g. Rhea 14905, 14906; KEGG R01072; MetaNetX MNXR188137.
- ATP + L-glycine + 5-phosphoribosylamine => phosphate + ADP + 5-phospho-ribosyl-glycineamide in the cytoplasm. phosphoribosylglycinamidine synthetase (EC 6.3.4.13, 6.3.3.1), encoded by COBRAProtein556. Rhea 17453, 17454; KEGG R04144; MetaNetX MNXR188698.
- formate + ATP + 5-phospho-ribosyl-glycineamide => phosphate + ADP + 5'-phosphoribosyl-N-formylglycineamide + H+_p+1 in the cytoplasm. glycinamide ribonucleotide transformylase (EC 2.1.2.-, 4.1.1.21), encoded by YALI1_B30090g. Rhea 24829, 24830; KEGG R06974; MetaNetX MNXR166374.
- H2O + ADP-ribose + 2 H+_p+1 => AMP + ribose-5-phosphate in the cytoplasm. ADP-ribose ribophosphohydrolase (EC 3.6.1.13, 3.6.1.-, 3.6.1.21, 3.6.1.53), encoded by YALI1_F33579g. Rhea 10412, 10413; KEGG R01054; MetaNetX MNXR152012.
- H2O + dITP => H+_p+1 + diphosphate + 2'-deoxyinosine-5-phosphate in the cytoplasm. 2'-Deoxyinosine-5'-triphosphate pyrophosphohydrolase (EC 3.6.1.19, 3.6.1.66), encoded by COBRAProtein966. Rhea 28342, 28343; KEGG R03531; MetaNetX MNXR145805.
- H2O + IMP + NAD => 2 H+_p+1 + NADH + xanthosine-5-phosphate in the cytoplasm. IMP dehydrogenase (EC 1.1.1.205), encoded by YALI1_D27148g. Rhea 11708, 11709; KEGG R01130; MetaNetX MNXR188253.
- H2O + 3',5'-cyclic IMP => IMP in the cytoplasm. 3',5'-cyclic-nucleotide phosphodiesterase (EC 3.1.4.17, 3.1.4.35), encoded by COBRAProtein38. Rhea 16957, 16958; KEGG R01234; MetaNetX MNXR189614.
- H2O + 3',5'-cyclic CMP => CMP in the cytoplasm. 3',5'-cyclic-nucleotide phosphodiesterase (EC 3.1.4.17, 3.1.4.35), encoded by COBRAProtein38. Rhea 16957, 16958; KEGG R01234; MetaNetX MNXR189614.
- H2O + AMP => ammonium + IMP in the cytoplasm. adenosine monophosphate deaminase (EC 3.5.4.6, 3.5.4.17), encoded by COBRAProtein104. Rhea 14777, 14778; KEGG R00181; MetaNetX MNXR190279.
- ATP => 3',5'-cyclic AMP + diphosphate in the cytoplasm. adenylate cyclase (EC 4.6.1.1), encoded by YALI1_B24424g. Rhea 15389, 15390; KEGG R00089; MetaNetX MNXR95444.
- H2O + 3',5'-cyclic AMP => AMP in the cytoplasm. 3',5'-cyclic-nucleotide phosphodiesterase (EC 3.1.4.17, 3.1.4.35), encoded by YALI1_E38561g or COBRAProtein38. Rhea 16957, 16958; KEGG R01234; MetaNetX MNXR189614.
- AMP + ATP <=> 2 ADP in the cytoplasm. adenylate kinase (EC 2.7.4.3), encoded by COBRAProtein112 or YALI1_B29895g. Rhea 12973, 12974; KEGG R00127; MetaNetX MNXR95450.
- ATP + AMP <=> 2 ADP in the mitochondria. adenylate kinase (EC 2.7.4.10), encoded by YALI1_F33951g. Rhea 12973, 12974; KEGG R00127; MetaNetX MNXR95450.
- AMP + GTP <=> ADP + GDP in the mitochondria. adenylate kinase (GTP) (EC 2.7.4.10), encoded by YALI1_F33951g. Rhea 29863, 29864; MetaNetX MNXR190581.
- ATP + ADP => 4 H+_p+1 + phosphate + P(1),P(4)-bis(5'-adenosyl) tetraphosphate in the cytoplasm. ATP adenylyltransferase (EC 2.7.7.53), encoded by YALI1_F37916g. Rhea 16577, 16578; KEGG R00126; MetaNetX MNXR190577.
- GTP + GDP => 4 H+_p+1 + phosphate + P(1),P(4)-bis(5'-guanosyl) tetraphosphate in the cytoplasm. ATP adenylyltransferase (EC 2.7.7.53), encoded by YALI1_F37916g. MetaNetX MNXR190720.
- H2O + NAD => 2 H+_p+1 + ADP-ribose + nicotinamide in the nucleus. NAD nucleosidase nuclear (EC 3.2.2.5), encoded by YALI1_D26320g or YALI1_D02416g or YALI1_F15334g.
- H2O + ADP => phosphate + AMP in the cytoplasm. nucleoside diphosphatase (EC 3.6.1.5), encoded by YALI1_C27061g.
- H2O + GDP => phosphate + GMP in the cytoplasm. nucleoside diphosphatase (EC 3.6.1.5, 3.6.1.42, 3.6.1.6), encoded by YALI1_C27061g or YALI1_A01198g. Rhea 22156, 22157; KEGG R00328; MetaNetX MNXR188495.
- ATP + GDP <=> ADP + GTP in the cytoplasm. nucleoside diphosphate kinase (EC 2.7.4.6), encoded by YALI1_F12874g. Rhea 27686, 27687; KEGG R00330; MetaNetX MNXR190718.
- H2O + GTP => phosphate + GDP in the cytoplasm. nucleoside triphosphatase (EC 3.6.1.5), encoded by YALI1_C27061g. MetaNetX MNXR137380.
- phosphate + adenosine <=> adenine + alpha-D-ribose 1-phosphate in the mitochondria. purine-nucleoside phosphorylase (adenosine) (EC 2.4.2.1), encoded by YALI1_F37714g. Rhea 27642, 27643; KEGG R01561; MetaNetX MNXR133777.
- phosphate + guanosine <=> alpha-D-ribose 1-phosphate + guanine in the mitochondria. guanosine phosphorylase (EC 2.4.2.1), encoded by YALI1_F37714g. Rhea 13233, 13234; KEGG R02147; MetaNetX MNXR146175.
- ATP + TRX1 => H2O + dATP + TRX1-disulphide in the cytoplasm. ribonucleoside-triphosphate reductase (ATP) (EC 1.17.4.2), encoded by YALI1_F02309g.
- GTP + TRX1 => H2O + TRX1-disulphide + dGTP in the cytoplasm. ribonucleoside-triphosphate reductase (GTP) (EC 1.17.4.2), encoded by YALI1_F02309g.
- ATP + dGDP <=> ADP + dGTP in the cytoplasm. nucleoside diphosphate kinase (EC 2.7.4.6), encoded by YALI1_F12874g. Rhea 27690, 27691; KEGG R01857; MetaNetX MNXR96118.
- H2O + dGTP => diphosphate + dGMP in the cytoplasm. 2'-Deoxyguanosine 5'-triphosphate diphosphohydrolase (EC 3.6.1.19, 3.6.1.66), encoded by COBRAProtein966. Rhea 28362, 28363; KEGG R01855; MetaNetX MNXR145803.
- ATP + dGMP <=> ADP + dGDP in the cytoplasm. deoxyguanylate kinase (dGMP:ATP) (EC 2.7.4.8), encoded by YALI1_C23511g. Rhea 12697, 12698; KEGG R02090; MetaNetX MNXR153326.
- H2O + dGMP => phosphate + 2'-deoxyguanosine in the cytoplasm. 5'-nucleotidase (dGMP) (EC 3.1.3.5, 3.1.3.2, 3.1.3.31, 3.1.3.89), encoded by COBRAProtein871 or YALI1_C27229g. Rhea 29379, 29380; KEGG R01968; MetaNetX MNXR145799.
- ADP + TRX1 => H2O + dADP + TRX1-disulphide in the cytoplasm. ribonucleotide reductase (EC 1.17.4.1), encoded by YALI1_D04261g or YALI1_F39330g or YALI1_B05072g. MetaNetX MNXR173948.
- GDP + TRX1 => H2O + dGDP + TRX1-disulphide in the cytoplasm. ribonucleotide reductase (EC 1.17.4.1), encoded by YALI1_D04261g or YALI1_F39330g or YALI1_B05072g. MetaNetX MNXR173948.
- H2O + AMP => phosphate + adenosine in the cytoplasm. 5'-nucleotidase (AMP) (EC 3.1.3.5, 3.1.3.-, 3.1.3.1, 3.1.3.2), encoded by COBRAProtein871 or YALI1_C27229g. Rhea 29375, 29376; KEGG R00183; MetaNetX MNXR188533.
- ATP + adenosine => AMP + ADP in the cytoplasm. adenosine kinase (EC 2.7.1.20), encoded by YALI1_F30754g. Rhea 20824, 20825; KEGG R00185; MetaNetX MNXR190585.
- H2O + GTP => GMP + diphosphate in the cytoplasm. GTP diphosphohydrolase (diphosphate-forming); (EC 3.6.1.19, 3.6.1.66), encoded by COBRAProtein966. Rhea 29391, 29392; KEGG R00426; MetaNetX MNXR188543.
- GTP => 3',5'-cyclic GMP + diphosphate in the cytoplasm. GTP diphosphate-lyase (cyclizing; 3',5'-cyclic-GMP-forming) (EC 4.6.1.1), encoded by YALI1_B24424g. Rhea 13665, 13666; KEGG R00434; MetaNetX MNXR189648.
- H2O + 3',5'-cyclic GMP => GMP in the cytoplasm. 3',5'-cyclic-nucleotide phosphodiesterase (EC 3.1.4.17, 3.1.4.35), encoded by COBRAProtein38. Rhea 16957, 16958; KEGG R01234; MetaNetX MNXR189614.
- H2O + IDP => phosphate + IMP in the cytoplasm. nucleoside diphosphatase (EC 3.6.1.5), encoded by YALI1_C27061g.
- ATP + IDP <=> ADP + ITP in the cytoplasm. nucleoside diphosphate kinase (EC 2.7.4.6), encoded by YALI1_F12874g. Rhea 30347, 30348; KEGG R00722; MetaNetX MNXR189751.
- H2O + ITP => phosphate + IDP in the cytoplasm. nucleoside triphosphatase (EC 3.6.1.5), encoded by YALI1_C27061g. MetaNetX MNXR137380.
- H2O + ITP => IMP + diphosphate in the cytoplasm. Inosine 5'-triphosphate pyrophosphohydrolase (EC 3.6.1.19, 3.6.1.66), encoded by COBRAProtein966. Rhea 29399, 29400; KEGG R00720; MetaNetX MNXR188549.

Subsystem: Purine metabolism